Aromatic Compounds Degradation, B Ketoadipate pathway in an organism or community that the file does not name
Subsystem of CP038001 (sDiegoMart/coralme), a genome-scale metabolic model of an organism or community that the file does not name. It holds 10 reactions and 12 genes.
The model file names no subsystems; reactions are grouped by the subsystem or pathway that their identifiers have in BiGG, VMH, KEGG or MetaCyc, so a group may be only a fragment of its pathway.

- O2 + H+ + NADPH + 4-Hydroxybenzoate => H2O + NADP+ + 3,4-Dihydroxybenzoate in the cytosol. 4 hydroxybenzoate NADPHoxygen oxidoreductase  3 hydroxylating (EC 1.14.13.2, 1.14.13.33), encoded by G_PA14_03050 [DCC84_07580].
- NAD+ + Cis-1,2-Dihydroxycyclohexa-3,5-diene-1-carboxylate => NADH + CO2 + Catechol in the cytosol. 1,2-dihydrodihydroxybenzoate dehydrogenase (EC 1.3.1.25, 1.3.1.-), encoded by G_PA14_32130 [DCC84_18015].
- O2 + Catechol => 2 H+ + Cis,cis-Muconate in the cytosol. Catechol 1,2-dioxygenase; (EC 1.13.11.1), encoded by G_PA14_32240 [DCC84_03760].
- H+ + Cis,cis-Muconate <=> Mucolactone in the cytosol. Muconate cycloisomerase (EC 5.5.1.1), encoded by G_PA14_32220 [DCC84_03750].
- Mucolactone <=> 5-Oxo-4,5-dihydrofuran-2-acetate in the cytosol. Mucolactone isomerase (EC 5.3.3.4), encoded by G_PA14_32230 [DCC84_03755].
- H2O + 5-Oxo-4,5-dihydrofuran-2-acetate => H+ + 3-Oxoadipate in the cytosol. 3-oxoadipate enol-lactone hydrolase (EC 3.1.1.24), encoded by G_PA14_02840 [DCC84_06815].
- Succinyl-CoA + 3-Oxoadipate => 3-Oxoadipyl-CoA + Succinate in the cytosol. 3-oxoadipate CoA-transferase (EC 2.8.3.6, 2.8.3.5), encoded by G_PA14_38660 [DCC84_20860] and G_PA14_38640 [DCC84_20865].
- 3-Dehydroshikimate => H2O + 3,4-Dihydroxybenzoate in the cytosol. Dehydroshikimate dehydratase (EC 4.2.1.118, 1.13.11.27), encoded by G_PA14_03000 [DCC84_29690].
- H+ + Cis,cis-Butadiene-1,2,4-tricarboxylate => 4-Carboxymuconolactone in the cytosol. 3 carboxy cis cis muconate cycloisomerase (EC 5.5.1.2), encoded by G_PA14_02830 [DCC84_06810].
- H+ + 4-Carboxymuconolactone => CO2 + 5-Oxo-4,5-dihydrofuran-2-acetate in the cytosol. 4-CARBOXYMUCONOLACTONE-DECARBOXYLASE-RXN (EC 4.1.1.44), encoded by G_PA14_02850 [DCC84_06820] or G_PA14_58220 [DCC84_28940].